SRR9205698.asm1 (Gibbons-Lab/2021_microbiome_course_data): Nucleotide Metabolism
Organism: an organism or community that the file does not name
46 reactions and 18 genes.
The model file names no subsystems; reactions are grouped by the subsystem or pathway that their identifiers have in BiGG, VMH, KEGG or MetaCyc, so a group may be only a fragment of its pathway.

reaction | equation | compartment | EC | gene rule | PMID
ADK2: Adenylate kinase (Inorganic triphosphate) | AMP + Inorganic triphosphate <=> ADP + Diphosphate | cytosol | 2.7.4.3 | k141_32_206 | -
ADK2_1: Adenylate kinase (Inorganic triphosphate) | AMP + Inorganic triphosphate <=> ADP + Diphosphate | cytosol | - | k141_32_206 | -
AIRC4: NCAIR synthetase and NCAIR mutase | 5-amino-1-(5-phospho-D-ribosyl)imidazole + ATP + Bicarbonate => 5-amino-1-(5-phospho-D-ribosyl)imidazole-4-carboxylate + ADP + H+ + Phosphate | cytosol | - | k141_1_21 and k141_1_22 | -
ASPCT_2: Aspartate carbamoyltransferase | L-Aspartate + Carbamoyl phosphate => N-Carbamoyl-L-aspartate + H+ + Phosphate | cytosol | - | k141_1_36 | -
CDDTPP: DTTP cytidine 5'-phosphotransferase | Cytidine + DTTP <=> CMP + DTDP + H+ | cytosol | - | k141_39_32 | -
CMPDAi: CMP deaminase | CMP + H2O + H+ => Ammonium + UMP | cytosol | 3.5.4.12 | k141_42_71 | -
CTPS1: CTP synthase  NH3 | ATP + Ammonium + UTP => ADP + CTP + 2 H+ + Phosphate | cytosol | 6.3.4.2 | k141_14_67 | -
CYTDK1_1: Cytidine kinase (ATP) | ATP + Cytidine => ADP + CMP + H+ | cytosol | - | k141_39_32 | -
CYTDK2_1: Cytidine kinase (GTP) | Cytidine + GTP => CMP + GDP + H+ | cytosol | - | k141_39_32 | -
CYTK11_1: Cytidylate kinase (dCMP,dGTP) | Cytidine + DGTP <=> CMP + DGDP + H+ | cytosol | - | k141_39_32 | -
DACTPP: DATP cytidine 5'-phosphotransferase | Cytidine + DATP => CMP + DADP + H+ | cytosol | - | k141_39_32 | -
DADNK_1: Deoxyadenosine kinase | ATP + Deoxyadenosine => ADP + DAMP + H+ | cytosol | - | k141_14_38 | -
DAUPP: DATP uridine 5'-phosphotransferase | DATP + Uridine => DADP + UMP + H+ | cytosol | - | k141_39_32 | -
DCPP: DCTP cytidine 5'-phosphotransferase | Cytidine + DCTP => CMP + DCDP + H+ | cytosol | - | k141_39_32 | -
DGNSK_1: ATP deoxyguanosine 5'-phosphotransferase | ATP + Deoxyguanosine => ADP + DGMP + H+ | cytosol | - | k141_14_38 | -
DGUPP: DGTP uridine 5'-phosphotransferase | DGTP + Uridine => DGDP + UMP + H+ | cytosol | - | k141_39_32 | -
DHORD6: Dihydoorotic acid dehydrogenase NAD | (S)-Dihydroorotate + NAD+ => H+ + NADH + Orotate | cytosol | - | k141_1_183 or (k141_1_41 and k141_1_42) | -
DTUPP: DTTP uridine 5'-phosphotransferase | DTTP + Uridine => DTDP + UMP + H+ | cytosol | - | k141_39_32 | -
DUCYTP: DUTP cytidine 5'-phosphotransferase | Cytidine + DUTP => CMP + DUDP + H+ | cytosol | - | k141_39_32 | -
DUUPP: DUTP uridine 5'-phosphotransferase | DUTP + Uridine => DUDP + UMP + H+ | cytosol | - | k141_39_32 | -
GLUTRS_3: Glutamyl-tRNA synthetase | ATP + L-Glutamate + TRNA (Glu) => AMP + L-Glutamyl-tRNA(Glu) + Diphosphate | cytosol | - | k141_42_185 | -
MCSNAH: 5-Methylcytosine aminohydrolase | 5-Methylcytosine + H2O + H+ => Ammonium + Thymine | cytosol | 3.5.4.1 | k141_47_35 | -
NTPP10_1: Nucleoside triphosphate pyrophosphorylase (ditp) | DITP(4-) + H2O => DIMP C10H12N4O7P + Diphosphate + H+ | cytosol | - | k141_37_366 | -
NTPP11_1: Nucleoside triphosphate pyrophosphorylase (xtp) | H2O + XTP => Diphosphate + Xanthosine 5'-phosphate + H+ | cytosol | - | k141_37_366 | -
NTPP1_1: Nucleoside triphosphate pyrophosphorylase (dgtp) | DGTP + H2O => DGMP + Diphosphate + H+ | cytosol | - | k141_37_366 | -
NTPP2_1: Nucleoside triphosphate pyrophosphorylase (gtp) | GTP + H2O => GMP + Diphosphate + H+ | cytosol | - | k141_37_366 | -
NTPP8_1: Nucleoside triphosphate pyrophosphorylase (utp) | H2O + UTP => Diphosphate + UMP + H+ | cytosol | - | k141_37_366 | -
NTPP9_1: Nucleoside triphosphate pyrophosphorylase (itp) | H2O + ITP => IMP + Diphosphate + H+ | cytosol | - | k141_37_366 | -
PUNP1_1: Purine-nucleoside phosphorylase (Adenosine) | Adenosine + Phosphate <=> Adenine + Alpha-D-Ribose 1-phosphate | cytosol | - | k141_28_23 | -
PUNP2_1: Purine-nucleoside phosphorylase (Deoxyadenosine) | Deoxyadenosine + Phosphate <=> 2-Deoxy-D-ribose 1-phosphate + Adenine | cytosol | - | k141_28_23 | -
DURIPP_1: Deoxyuridine phosphorylase | Deoxyuridine + Phosphate <=> 2-Deoxy-D-ribose 1-phosphate + Uracil | cytosol | - | k141_28_23 | -
PUNP4_1: Purine-nucleoside phosphorylase (Deoxyguanosine) | Deoxyguanosine + Phosphate <=> 2-Deoxy-D-ribose 1-phosphate + Guanine | cytosol | - | k141_28_23 | -
PUNP6_1: Purine-nucleoside phosphorylase (Deoxyinosine) | Deoxyinosine + Phosphate <=> 2-Deoxy-D-ribose 1-phosphate + Hypoxanthine | cytosol | - | k141_28_23 | -
PUNP5_1: Purine-nucleoside phosphorylase (Inosine) | Inosine + Phosphate <=> Hypoxanthine + Alpha-D-Ribose 1-phosphate | cytosol | - | k141_28_23 | -
PUNP7_1: Purine-nucleoside phosphorylase (Xanthosine) | Phosphate + Xanthosine <=> Alpha-D-Ribose 1-phosphate + Xanthine | cytosol | - | k141_28_23 | -
PUNP3_1: Purine-nucleoside phosphorylase (Guanosine) | Guanosine + Phosphate => Guanine + Alpha-D-Ribose 1-phosphate | cytosol | - | k141_28_23 | -
TMDK1_1: Thymidine kinase (ATP:thymidine) | ATP + Thymidine => ADP + DTMP + H+ | cytosol | - | k141_17_98 | -
UCPP: UTP cytidine 5'-phosphotransferase | Cytidine + UTP => CMP + UDP + H+ | cytosol | - | k141_39_32 | -
UDCTPP: DCTP uridine 5'-phosphotransferase | DCTP + Uridine => DCDP + UMP + H+ | cytosol | - | k141_39_32 | -
UDUPP: UTP uridine 5'-phosphotransferase | Uridine + UTP => UDP + UMP + H+ | cytosol | - | k141_39_32 | -
URIK1_1: Uridine kinase (ATP:Uridine) | ATP + Uridine => ADP + UMP + H+ | cytosol | - | k141_39_32 | -
URIK2_1: Uridine kinase (GTP:Uridine) | GTP + Uridine => GDP + UMP + H+ | cytosol | - | k141_39_32 | -
URIK3_1: Uridine kinase (ITP:Uridine) | ITP + Uridine => IDP + UMP + H+ | cytosol | - | k141_39_32 | -
UUPP: ITP cytidine 5'-phosphotransferase | Cytidine + ITP => CMP + IDP + H+ | cytosol | - | k141_17_43 | -
DURIK1_1: Deoxyuridine kinase (ATP:Deoxyuridine) | ATP + Deoxyuridine => ADP + DUMP + H+ | cytosol | - | k141_17_98 | -
NTD1_1: 5'-nucleotidase (dUMP) | DUMP + H2O => Deoxyuridine + Phosphate | cytosol | - | k141_17_98 or k141_32_199 | -